One subsystem of GCA_000018045.1 (dienerlab/2026_strain_course), a genome-scale metabolic model of an organism or community that the file does not name: 6 reactions and 7 genes.

1. chorismate pyruvate-lyase (amino-accepting; anthranilate-forming), EC 4.1.3.27
   NH3 + Chorismate → H2O + H+ + Pyruvate + Anthranilate  (cytosol)
   Genes: (CP000822_1_1121 or CP000822_1_3969) and (CP000822_1_1122 or CP000822_1_977)

2. N-(5-Phospho-D-ribosyl)anthranilate:pyrophosphate phosphoribosyl-transferase, EC 2.4.2.18
   PRPP + Anthranilate → PPi + H+ + N-5-phosphoribosyl-anthranilate  (cytosol)
   Genes: CP000822_1_1121

3. N-(5-Phospho-beta-D-ribosyl)anthranilate ketol-isomerase, EC 5.3.1.24
   N-5-phosphoribosyl-anthranilate ⇌ 1-(2-carboxyphenylamino)-1-deoxyribulose 5-phosphate  (cytosol)
   Genes: CP000822_1_1120

4. 1-(2-Carboxyphenylamino)-1-deoxy-D-ribulose-5-phosphate carboxy-lyase(cyclizing), EC 4.1.1.48
   H+ + 1-(2-carboxyphenylamino)-1-deoxyribulose 5-phosphate → H2O + CO2 + Indoleglycerol phosphate  (cytosol)
   Genes: CP000822_1_1120

5. L-serine hydro-lyase [adding 1-C-(indol-3-yl)glycerol 3-phosphate; L-tryptophan and glyceraldehyde-3-phosphate-forming], EC 4.2.1.20
   L-Serine + Indoleglycerol phosphate → H2O + L-Tryptophan + Glyceraldehyde3-phosphate  (cytosol)
   Genes: CP000822_1_1118 and CP000822_1_1119

6. Chorismate pyruvate-lyase (amino-accepting), EC 4.1.3.27
   L-Glutamine + Chorismate → H+ + Pyruvate + L-Glutamate + Anthranilate  (cytosol)
   Genes: (CP000822_1_1121 or CP000822_1_3969) and (CP000822_1_1122 or CP000822_1_977)

Subsystem: L-tryptophan biosynthesis